SRR22360839_bin.3 (ParkinsonLab/Chicken_microbiome), a genome-scale metabolic model of an organism or community that the file does not name: subsystems with one or two reactions (part 2 of 2)

1. 2-Dehydro-3-deoxy-D-gluconate:NAD+ 5-oxidoreductase, EC 1.1.1.125
   NAD + 2-keto-3-deoxygluconate <-> H+ + NADH + 2,5-Diketo-3-deoxy-D-gluconate  (cytosol)
   Genes: k141_989_207_1037
Subsystem: 3,6-anhydro-alpha-L-galactopyranose degradation

1. 2-Dehydro-3-deoxy-D-gluconate:NAD+ 5-oxidoreductase, EC 1.1.1.125
   NAD + 2-keto-3-deoxygluconate <-> H+ + NADH + 2,5-Diketo-3-deoxy-D-gluconate  (cytosol)
   Genes: k141_989_207_1037
2. 2-deoxy-D-gluconate 3-dehydrogenase, EC 1.1.1.125
   NAD + 2-Deoxy-D-gluconate <-> H+ + NADH + 3-Dehydro-2-deoxy-D-gluconate  (cytosol)
   Genes: k141_989_207_1037
Subsystem: 2-deoxy-D-glucose 6-phosphate degradation

1. ATP:dAMP phosphotransferase, EC 2.7.4.3
   H+ + ATP + dAMP <-> ADP + dADP  (cytosol)
   Genes: k141_129929_13_570
Subsystem: purine deoxyribonucleosides salvage

1. 5,10-Methenyltetrahydrofolate 5-hydrolase(decyclizing), EC 3.5.4.9
   H2O + 5-10-Methenyltetrahydrofolate <-> H+ + 10-Formyltetrahydrofolate  (cytosol)
   Genes: k141_80323_2058_1240
2. Guanine aminohydrolase, EC 3.5.4.3
   H2O + H+ + Guanine -> NH3 + XAN  (cytosol)
   Genes: k141_88822_1455_334
Subsystem: purine nucleobases degradation I (anaerobic)

1. 5,10-Methenyltetrahydrofolate 5-hydrolase(decyclizing), EC 3.5.4.9
   H2O + 5-10-Methenyltetrahydrofolate <-> H+ + 10-Formyltetrahydrofolate  (cytosol)
   Genes: k141_80323_2058_1240
Subsystem: tetrahydrofolate salvage from 5,10-methenyltetrahydrofolate

1. Dimethylallyl-diphosphate:isopentenyl-diphosphate, EC 2.5.1.1
   Isopentenyldiphosphate + DMAPP <-> PPi + H+ + Geranyldiphosphate  (cytosol)
   Genes: k141_96855_4028_3237
Subsystem: geranyl diphosphate biosynthesis

1. Dimethylallyl-diphosphate:isopentenyl-diphosphate, EC 2.5.1.1
   Isopentenyldiphosphate + DMAPP <-> PPi + H+ + Geranyldiphosphate  (cytosol)
   Genes: k141_96855_4028_3237
2. Geranyl-diphosphate:isopentenyl-diphosphate geranyltrans-transferase, EC 2.5.1.10
   Isopentenyldiphosphate + Geranyldiphosphate -> PPi + H+ + Farnesyldiphosphate  (cytosol)
   Genes: k141_96855_4139_3354
Subsystem: trans, trans-farnesyl diphosphate biosynthesis

1. Dimethylallyl-diphosphate:isopentenyl-diphosphate, EC 2.5.1.1
   Isopentenyldiphosphate + DMAPP <-> PPi + H+ + Geranyldiphosphate  (cytosol)
   Genes: k141_96855_4028_3237
2. (2Z,6E)-farnesyl-diphosphate:isopentenyl-diphosphate farnesylcistransferase (adding 7 isopentenyl units), EC 2.5.1.86
   7 Isopentenyldiphosphate + (2Z,6E)-Farnesyl diphosphate -> 7 PPi + 9 H+ + (2Z,6Z,10Z,14Z,18Z,22Z,26Z,30Z,34E)-Decaprenyl diphosphate  (cytosol)
   Genes: k141_67959_418_1170
Subsystem: mono-trans, poly-cis decaprenyl phosphate biosynthesis

1. Dimethylallyl-diphosphate:isopentenyl-diphosphate, EC 2.5.1.1
   Isopentenyldiphosphate + DMAPP <-> PPi + H+ + Geranyldiphosphate  (cytosol)
   Genes: k141_96855_4028_3237
2. Geranyl-diphosphate:isopentenyl-diphosphate geranyltrans-transferase, EC 2.5.1.10
   Isopentenyldiphosphate + Geranyldiphosphate -> PPi + H+ + Farnesyldiphosphate  (cytosol)
   Genes: k141_96855_4139_3354
Subsystem: bisabolene biosynthesis (engineered)

1. dCMP aminohydrolase, EC 3.5.4.12
   H2O + H+ + dCMP -> NH3 + dUMP  (cytosol)
   Genes: k141_77209_1471_992
2. dCMP deaminase (CMP), EC 3.5.4.12
   H2O + H+ + CMP -> NH3 + UMP  (cytosol)
   Genes: k141_77209_1471_992
Subsystem: pyrimidine deoxyribonucleotides biosynthesis from CTP

1. Guanine aminohydrolase, EC 3.5.4.3
   H2O + H+ + Guanine -> NH3 + XAN  (cytosol)
   Genes: k141_88822_1455_334
Subsystem: guanosine nucleotides degradation III

1. 5-O-(1-Carboxyvinyl)-3-phosphoshikimate phosphate-lyase (chorismate-forming), EC 4.2.3.5, 4.6.1.4
   5-O--1-Carboxyvinyl-3-phosphoshikimate -> Phosphate + Chorismate  (cytosol)
   Genes: k141_54989_34_1092
Subsystem: chorismate biosynthesis from 3-dehydroquinate

1. L-arogenate:2-oxoglutarate aminotransferase, EC 2.6.1.78
   Oxaloacetate + Pretyrosine <-> L-Aspartate + Prephenate  (cytosol)
   Genes: k141_124059_1095_19
2. L-arogenate:2-oxoglutarate aminotransferase, EC 2.6.1.79
   2-Oxoglutarate + Pretyrosine <-> L-Glutamate + Prephenate  (cytosol)
   Genes: k141_124059_1068_10
Subsystem: L-tyrosine biosynthesis II

1. L-arogenate:2-oxoglutarate aminotransferase, EC 2.6.1.78
   Oxaloacetate + Pretyrosine <-> L-Aspartate + Prephenate  (cytosol)
   Genes: k141_124059_1095_19
2. L-arogenate:2-oxoglutarate aminotransferase, EC 2.6.1.79
   2-Oxoglutarate + Pretyrosine <-> L-Glutamate + Prephenate  (cytosol)
   Genes: k141_124059_1068_10
Subsystem: L-phenylalanine biosynthesis II

1. L-arogenate:2-oxoglutarate aminotransferase, EC 2.6.1.78
   Oxaloacetate + Pretyrosine <-> L-Aspartate + Prephenate  (cytosol)
   Genes: k141_124059_1095_19
2. L-arogenate:2-oxoglutarate aminotransferase, EC 2.6.1.79
   2-Oxoglutarate + Pretyrosine <-> L-Glutamate + Prephenate  (cytosol)
   Genes: k141_124059_1068_10
Subsystem: L-tyrosine biosynthesis III

1. ATP:L-homoserine O-phosphotransferase, EC 2.7.1.39
   ATP + L-Homoserine -> H+ + ADP + O-Phospho-L-homoserine  (cytosol)
   Genes: k141_121464_781_11
Subsystem: L-threonine biosynthesis

1. Uridine:phosphate alpha-D-ribosyltransferase, EC 2.4.2.2, 2.4.2.3
   Phosphate + Uridine <-> Uracil + Ribose 1-phosphate  (cytosol)
   Genes: k141_5125_3756_3016
2. 5-fluorouridine:phosphate alpha-D-ribosyltransferase, EC 2.4.2.2, 2.4.2.3
   Ribose 1-phosphate + 5-FU <-> Phosphate + 5-Fluorouridine  (cytosol)
   Genes: k141_5125_3756_3016
Subsystem: pyrimidine ribonucleosides degradation

1. ATP:L-xylulose 1-phosphotransferase, EC 2.7.1.5
   ATP + L-Lyxulose -> H+ + ADP + L-Xylulose 1-phosphate  (cytosol)
   Genes: k141_82243_1124_3
2. ATP:L-rhamnulose 1-phosphotransferase, EC 2.7.1.5
   ATP + L-Rhamnulose -> H+ + ADP + L-Rhamnulose 1-phosphate  (cytosol)
   Genes: k141_82243_1124_3
Subsystem: L-rhamnose degradation I

1. L-2-Aminoadipate:2-oxoglutarate aminotransferase, EC 2.6.1.39
   2-Oxoglutarate + L-2-Aminoadipate <-> L-Glutamate + 2-Oxoadipate  (cytosol)
   Genes: k141_124059_993_13
Subsystem: L-lysine biosynthesis V

1. L-2-Aminoadipate:2-oxoglutarate aminotransferase, EC 2.6.1.39
   2-Oxoglutarate + L-2-Aminoadipate <-> L-Glutamate + 2-Oxoadipate  (cytosol)
   Genes: k141_124059_993_13
Subsystem: L-lysine degradation V

1. (S)-Dihydroorotate amidohydrolase, EC 3.5.2.3
   H2O + S-Dihydroorotate <-> H+ + N-Carbamoyl-L-aspartate  (cytosol)
   Genes: k141_85691_1414_161
Subsystem: UMP biosynthesis I

1. (S)-Dihydroorotate amidohydrolase, EC 3.5.2.3
   H2O + S-Dihydroorotate <-> H+ + N-Carbamoyl-L-aspartate  (cytosol)
   Genes: k141_85691_1414_161
Subsystem: UMP biosynthesis II

1. (S)-Dihydroorotate amidohydrolase, EC 3.5.2.3
   H2O + S-Dihydroorotate <-> H+ + N-Carbamoyl-L-aspartate  (cytosol)
   Genes: k141_85691_1414_161
Subsystem: UMP biosynthesis III

1. N-Acetyl-D-glucosamine-6-phosphate amidohydrolase, EC 3.5.1.25, 3.5.1.80
   H2O + N-Acetyl-D-glucosamine 6-phosphate -> D-Glucosamine phosphate + Acetate  (cytosol)
   Genes: k141_70351_2208_1144
2. N-Acetyl-D-galactosamine 6-phosphate amidohydrolase, EC 3.5.1.25, 3.5.1.80
   H2O + N-Acetyl-D-galactosamine 6-phosphate <-> Acetate + D-Galactosamine 6-phosphate  (cytosol)
   Genes: k141_70351_2208_1144
Subsystem: peptidoglycan recycling I

1. trans,trans-Farnesyl-diphosphate:isopentenyl-diphosphate farnesyltranstransferase, EC 2.5.1.29
   Isopentenyldiphosphate + Farnesyldiphosphate -> PPi + H+ + Geranylgeranyl diphosphate  (cytosol)
   Genes: k141_96855_4028_3237
Subsystem: geranylgeranyl diphosphate biosynthesis

1. dTTP:alpha-D-glucose-1-phosphate thymidylyltransferase, EC 2.7.7.24
   Glucose-1-phosphate + TTP <-> PPi + dTDPglucose  (cytosol)
   Genes: k141_131170_47_895
Subsystem: dTDP-L-rhamnose biosynthesis

1. dTTP:alpha-D-glucose-1-phosphate thymidylyltransferase, EC 2.7.7.24
   Glucose-1-phosphate + TTP <-> PPi + dTDPglucose  (cytosol)
   Genes: k141_131170_47_895
Subsystem: dTDP-D-forosamine biosynthesis

1. dTTP:alpha-D-glucose-1-phosphate thymidylyltransferase, EC 2.7.7.24
   Glucose-1-phosphate + TTP <-> PPi + dTDPglucose  (cytosol)
   Genes: k141_131170_47_895
Subsystem: dTDP-D-desosamine biosynthesis

1. dTTP:alpha-D-glucose-1-phosphate thymidylyltransferase, EC 2.7.7.24
   Glucose-1-phosphate + TTP <-> PPi + dTDPglucose  (cytosol)
   Genes: k141_131170_47_895
Subsystem: dTDP-3-acetamido-alpha-D-fucose biosynthesis

1. dTTP:alpha-D-glucose-1-phosphate thymidylyltransferase, EC 2.7.7.24
   Glucose-1-phosphate + TTP <-> PPi + dTDPglucose  (cytosol)
   Genes: k141_131170_47_895
Subsystem: dTDP-D-olivose, dTDP-D-oliose and dTDP-D-mycarose biosynthesis

1. dTTP:alpha-D-glucose-1-phosphate thymidylyltransferase, EC 2.7.7.24
   Glucose-1-phosphate + TTP <-> PPi + dTDPglucose  (cytosol)
   Genes: k141_131170_47_895
Subsystem: dTDP-L-olivose biosynthesis

1. dTTP:alpha-D-glucose-1-phosphate thymidylyltransferase, EC 2.7.7.24
   Glucose-1-phosphate + TTP <-> PPi + dTDPglucose  (cytosol)
   Genes: k141_131170_47_895
Subsystem: dTDP-L-mycarose biosynthesis

1. dTTP:alpha-D-glucose-1-phosphate thymidylyltransferase, EC 2.7.7.24
   Glucose-1-phosphate + TTP <-> PPi + dTDPglucose  (cytosol)
   Genes: k141_131170_47_895
Subsystem: dTDP-L-megosamine biosynthesis

1. dTTP:alpha-D-glucose-1-phosphate thymidylyltransferase, EC 2.7.7.24
   Glucose-1-phosphate + TTP <-> PPi + dTDPglucose  (cytosol)
   Genes: k141_131170_47_895
Subsystem: dTDP-4-O-demethyl-beta-L-noviose biosynthesis

1. dTTP:alpha-D-glucose-1-phosphate thymidylyltransferase, EC 2.7.7.24
   Glucose-1-phosphate + TTP <-> PPi + dTDPglucose  (cytosol)
   Genes: k141_131170_47_895
Subsystem: dTDP-D-beta-fucofuranose biosynthesis

1. dTTP:alpha-D-glucose-1-phosphate thymidylyltransferase, EC 2.7.7.24
   Glucose-1-phosphate + TTP <-> PPi + dTDPglucose  (cytosol)
   Genes: k141_131170_47_895
Subsystem: dTDP-N-acetylthomosamine biosynthesis

1. dTTP:alpha-D-glucose-1-phosphate thymidylyltransferase, EC 2.7.7.24
   Glucose-1-phosphate + TTP <-> PPi + dTDPglucose  (cytosol)
   Genes: k141_131170_47_895
Subsystem: dTDP-N-acetylviosamine biosynthesis

1. dTTP:alpha-D-glucose-1-phosphate thymidylyltransferase, EC 2.7.7.24
   Glucose-1-phosphate + TTP <-> PPi + dTDPglucose  (cytosol)
   Genes: k141_131170_47_895
Subsystem: dTDP-3-acetamido-3,6-dideoxy-alpha-D-glucose biosynthesis

1. dTTP:alpha-D-glucose-1-phosphate thymidylyltransferase, EC 2.7.7.24
   Glucose-1-phosphate + TTP <-> PPi + dTDPglucose  (cytosol)
   Genes: k141_131170_47_895
Subsystem: dTDP-6-deoxy-alpha-D-allose biosynthesis

1. dTTP:alpha-D-glucose-1-phosphate thymidylyltransferase, EC 2.7.7.24
   Glucose-1-phosphate + TTP <-> PPi + dTDPglucose  (cytosol)
   Genes: k141_131170_47_895
Subsystem: dTDP-alpha-D-mycaminose biosynthesis

1. dTTP:alpha-D-glucose-1-phosphate thymidylyltransferase, EC 2.7.7.24
   Glucose-1-phosphate + TTP <-> PPi + dTDPglucose  (cytosol)
   Genes: k141_131170_47_895
Subsystem: dTDP-beta-L-4-epi-vancosamine biosynthesis

1. dTTP:alpha-D-glucose-1-phosphate thymidylyltransferase, EC 2.7.7.24
   Glucose-1-phosphate + TTP <-> PPi + dTDPglucose  (cytosol)
   Genes: k141_131170_47_895
Subsystem: dTDP-beta-L-digitoxose biosynthesis

1. dTTP:alpha-D-glucose-1-phosphate thymidylyltransferase, EC 2.7.7.24
   Glucose-1-phosphate + TTP <-> PPi + dTDPglucose  (cytosol)
   Genes: k141_131170_47_895
Subsystem: dTDP-D-ravidosamine and dTDP-4-acetyl-D-ravidosamine biosynthesis

1. dTTP:alpha-D-glucose-1-phosphate thymidylyltransferase, EC 2.7.7.24
   Glucose-1-phosphate + TTP <-> PPi + dTDPglucose  (cytosol)
   Genes: k141_131170_47_895
Subsystem: dTDP-L-daunosamine biosynthesis

1. dTTP:alpha-D-glucose-1-phosphate thymidylyltransferase, EC 2.7.7.24
   Glucose-1-phosphate + TTP <-> PPi + dTDPglucose  (cytosol)
   Genes: k141_131170_47_895
Subsystem: dTDP-sibirosamine biosynthesis

1. D-Mannonate:NAD+ 5-oxidoreductase, EC 1.1.1.57
   NAD + D-Mannonate <-> H+ + NADH + D-Fructuronate  (cytosol)
   Genes: k141_10657_3021_1426
Subsystem: D-fructuronate degradation

1. Propane-1,2-diol:NAD+ 1-oxidoreductase, EC 1.1.1.21, 1.1.1.139
   NADP + 1,2-Propanediol <-> H+ + NADPH + Lactaldehyde  (cytosol)
   Genes: k141_9767_877_62
2. Propane-1,2-diol:NAD+ 1-oxidoreductase, EC 1.1.1.21, 1.1.1.139
   NADP + (2S)-propane-1,2-diol <-> H+ + NADPH + L-Lactaldehyde  (cytosol)
   Genes: k141_9767_877_62
Subsystem: 1,2-propanediol biosynthesis from lactate (engineered)

1. ATP:N-acetyl-L-glutamate 5-phosphotransferase, EC 2.7.2.8
   ATP + N-Acetyl-L-glutamate <-> ADP + n-acetylglutamyl-phosphate  (cytosol)
   Genes: k141_32152_1310_456
Subsystem: L-arginine biosynthesis II (acetyl cycle)

1. ATP:N-acetyl-L-glutamate 5-phosphotransferase, EC 2.7.2.8
   ATP + N-Acetyl-L-glutamate <-> ADP + n-acetylglutamyl-phosphate  (cytosol)
   Genes: k141_32152_1310_456
Subsystem: L-ornithine biosynthesis I

1. ATP:N-acetyl-L-glutamate 5-phosphotransferase, EC 2.7.2.8
   ATP + N-Acetyl-L-glutamate <-> ADP + n-acetylglutamyl-phosphate  (cytosol)
   Genes: k141_32152_1310_456
Subsystem: L-arginine biosynthesis III (via N-acetyl-L-citrulline)

1. L-Histidinol-phosphate phosphohydrolase, EC 3.1.3.15
   H2O + L-histidinol-phosphate -> Phosphate + L-Histidinol  (cytosol)
   Genes: k141_17236_360_1157
2. 5-Amino-2-oxopentanoate:2-oxoglutarate aminotransferase, EC 2.6.1.9
   2-Oxoglutarate + L-histidinol-phosphate <-> L-Glutamate + imidazole acetol-phosphate  (cytosol)
   Genes: k141_87035_2099_1074
Subsystem: L-histidine biosynthesis

1. ATP:pantetheine-4'-phosphate adenylyltransferase, EC 2.7.7.3
   ATP + Phosphopantetheine <-> PPi + Dephospho-CoA  (cytosol)
   Genes: k141_60709_520_987
Subsystem: coenzyme A biosynthesis I (prokaryotic)

1. 2-methyl-branched-chain-acyl-CoA:NAD+ 2-oxidoreductase, EC 1.3.8.5, 1.3.1.52
   H+ + NADH + Tiglyl-CoA -> NAD + 2-Methylbutyryl-CoA  (cytosol)
   Genes: k141_60474_1_1026
Subsystem: L-valine degradation I

1. ATP:D-tagatose-6-phosphate 1-phosphotransferase, EC 2.7.1.11
   ATP + D-Tagatose 6-phosphate -> H+ + ADP + D-Tagatose 1,6-biphosphate  (cytosol)
   Genes: k141_110046_721_2
Subsystem: galactitol degradation

1. ATP:D-tagatose-6-phosphate 1-phosphotransferase, EC 2.7.1.11
   ATP + D-Tagatose 6-phosphate -> H+ + ADP + D-Tagatose 1,6-biphosphate  (cytosol)
   Genes: k141_110046_721_2
Subsystem: lactose and galactose degradation I

1. ATP:D-tagatose-6-phosphate 1-phosphotransferase, EC 2.7.1.11
   ATP + D-Tagatose 6-phosphate -> H+ + ADP + D-Tagatose 1,6-biphosphate  (cytosol)
   Genes: k141_110046_721_2
Subsystem: fructose degradation

1. ATP:L-fuculose 1-phosphotransferase, EC 2.7.1.51
   ATP + L-Fuculose -> H+ + ADP + L-Fuculose1-phosphate  (cytosol)
   Genes: k141_82243_1124_3
Subsystem: D-arabinose degradation I

1. ATP:L-fuculose 1-phosphotransferase, EC 2.7.1.51
   ATP + L-Fuculose -> H+ + ADP + L-Fuculose1-phosphate  (cytosol)
   Genes: k141_82243_1124_3
Subsystem: fucose degradation

1. L-ribulose-5-phosphate 3-epimerase, EC 5.1.3.22
   L-ribulose-5-phosphate <-> L-Xylulose 5-phosphate  (cytosol)
   Genes: k141_52145_8_784
2. L-ribulose-5-phosphate 4-epimerase, EC 5.1.3.4
   L-ribulose-5-phosphate <-> D-Xylulose5-phosphate  (cytosol)
   Genes: k141_52145_859_1389
Subsystem: L-lyxose degradation

1. L-ribulose-5-phosphate 3-epimerase, EC 5.1.3.22
   L-ribulose-5-phosphate <-> L-Xylulose 5-phosphate  (cytosol)
   Genes: k141_52145_8_784
2. L-ribulose-5-phosphate 4-epimerase, EC 5.1.3.4
   L-ribulose-5-phosphate <-> D-Xylulose5-phosphate  (cytosol)
   Genes: k141_52145_859_1389
Subsystem: L-ascorbate degradation I (bacterial, anaerobic)

1. L-ribulose-5-phosphate 3-epimerase, EC 5.1.3.22
   L-ribulose-5-phosphate <-> L-Xylulose 5-phosphate  (cytosol)
   Genes: k141_52145_8_784
2. L-ribulose-5-phosphate 4-epimerase, EC 5.1.3.4
   L-ribulose-5-phosphate <-> D-Xylulose5-phosphate  (cytosol)
   Genes: k141_52145_859_1389
Subsystem: L-ascorbate degradation II (bacterial, aerobic)

1. ATP:4-amino-5-hydroxymethyl-2-methylpyrimidine 5-phosphotransferase, EC 2.7.1.49
   ATP + Toxopyrimidine -> H+ + ADP + 4-Amino-5-phosphomethyl-2-methylpyrimidine  (cytosol)
   Genes: k141_5242_1391_2167
2. ATP:4-amino-2-methyl-5-phosphomethylpyrimidine phosphotransferase, EC 2.7.4.7
   H+ + ATP + 4-Amino-5-phosphomethyl-2-methylpyrimidine <-> ADP + 4-Amino-2-methyl-5-diphosphomethylpyrimidine  (cytosol)
   Genes: k141_5242_1391_2167
Subsystem: hydroxymethylpyrimidine salvage

1. ATP:4-amino-5-hydroxymethyl-2-methylpyrimidine 5-phosphotransferase, EC 2.7.1.49
   ATP + Toxopyrimidine -> H+ + ADP + 4-Amino-5-phosphomethyl-2-methylpyrimidine  (cytosol)
   Genes: k141_5242_1391_2167
2. ATP:4-amino-2-methyl-5-phosphomethylpyrimidine phosphotransferase, EC 2.7.4.7
   H+ + ATP + 4-Amino-5-phosphomethyl-2-methylpyrimidine <-> ADP + 4-Amino-2-methyl-5-diphosphomethylpyrimidine  (cytosol)
   Genes: k141_5242_1391_2167
Subsystem: thiamine salvage IV (yeast)

1. ATP:selenide, water phosphotransferase, EC 2.7.9.3
   H2O + ATP + Selenide <-> Phosphate + 2 H+ + AMP + Selenophosphate  (cytosol)
   Genes: k141_127653_1_957
Subsystem: L-selenocysteine biosynthesis I (bacteria)

1. Nicotinate-nucleotide:dimethylbenzimidazole phospho-D-ribosyltransferase, EC 2.4.2.21
   Nicotinate ribonucleotide + Dimethylbenzimidazole <-> H+ + Niacin + alpha-Ribazole 5'-phosphate  (cytosol)
   Genes: k141_106813_880_1809
2. Nicotinate-nucleotide 5-hydroxybenzimidazole phosphoribosyltransferase, EC 2.4.2.21
   Nicotinate ribonucleotide + 5-hydroxybenzimidazole -> H+ + Niacin + N1-(5-Phospho-alpha-D-ribosyl)-5-hydroxybenzimidazole  (cytosol)
   Genes: k141_106813_880_1809
Subsystem: adenosylcobalamin biosynthesis from adenosylcobinamide-GDP I

1. Nicotinate-nucleotide:dimethylbenzimidazole phospho-D-ribosyltransferase, EC 2.4.2.21
   Nicotinate ribonucleotide + Dimethylbenzimidazole <-> H+ + Niacin + alpha-Ribazole 5'-phosphate  (cytosol)
   Genes: k141_106813_880_1809
2. Nicotinate-nucleotide 5-hydroxybenzimidazole phosphoribosyltransferase, EC 2.4.2.21
   Nicotinate ribonucleotide + 5-hydroxybenzimidazole -> H+ + Niacin + N1-(5-Phospho-alpha-D-ribosyl)-5-hydroxybenzimidazole  (cytosol)
   Genes: k141_106813_880_1809
Subsystem: adeninyl adenosylcobamide biosynthesis from adenosylcobinamide-GDP

1. Nicotinate-nucleotide:dimethylbenzimidazole phospho-D-ribosyltransferase, EC 2.4.2.21
   Nicotinate ribonucleotide + Dimethylbenzimidazole <-> H+ + Niacin + alpha-Ribazole 5'-phosphate  (cytosol)
   Genes: k141_106813_880_1809
2. Nicotinate-nucleotide 5-hydroxybenzimidazole phosphoribosyltransferase, EC 2.4.2.21
   Nicotinate ribonucleotide + 5-hydroxybenzimidazole -> H+ + Niacin + N1-(5-Phospho-alpha-D-ribosyl)-5-hydroxybenzimidazole  (cytosol)
   Genes: k141_106813_880_1809
Subsystem: 2-methyladeninyl adenosylcobamide biosynthesis from adenosylcobinamide-GDP

1. Nicotinate-nucleotide:dimethylbenzimidazole phospho-D-ribosyltransferase, EC 2.4.2.21
   Nicotinate ribonucleotide + Dimethylbenzimidazole <-> H+ + Niacin + alpha-Ribazole 5'-phosphate  (cytosol)
   Genes: k141_106813_880_1809
2. Nicotinate-nucleotide 5-hydroxybenzimidazole phosphoribosyltransferase, EC 2.4.2.21
   Nicotinate ribonucleotide + 5-hydroxybenzimidazole -> H+ + Niacin + N1-(5-Phospho-alpha-D-ribosyl)-5-hydroxybenzimidazole  (cytosol)
   Genes: k141_106813_880_1809
Subsystem: 5-methoxy-6-methylbenzimidazolyl adenosylcobamide biosynthesis from adenosylcobinamide-GDP

1. Nicotinate-nucleotide:dimethylbenzimidazole phospho-D-ribosyltransferase, EC 2.4.2.21
   Nicotinate ribonucleotide + Dimethylbenzimidazole <-> H+ + Niacin + alpha-Ribazole 5'-phosphate  (cytosol)
   Genes: k141_106813_880_1809
2. Nicotinate-nucleotide 5-hydroxybenzimidazole phosphoribosyltransferase, EC 2.4.2.21
   Nicotinate ribonucleotide + 5-hydroxybenzimidazole -> H+ + Niacin + N1-(5-Phospho-alpha-D-ribosyl)-5-hydroxybenzimidazole  (cytosol)
   Genes: k141_106813_880_1809
Subsystem: 5-methoxybenzimidazolyl adenosylcobamide biosynthesis from adenosylcobinamide-GDP

1. Nicotinate-nucleotide:dimethylbenzimidazole phospho-D-ribosyltransferase, EC 2.4.2.21
   Nicotinate ribonucleotide + Dimethylbenzimidazole <-> H+ + Niacin + alpha-Ribazole 5'-phosphate  (cytosol)
   Genes: k141_106813_880_1809
2. Nicotinate-nucleotide 5-hydroxybenzimidazole phosphoribosyltransferase, EC 2.4.2.21
   Nicotinate ribonucleotide + 5-hydroxybenzimidazole -> H+ + Niacin + N1-(5-Phospho-alpha-D-ribosyl)-5-hydroxybenzimidazole  (cytosol)
   Genes: k141_106813_880_1809
Subsystem: 5-methylbenzimidazolyl adenosylcobamide biosynthesis from adenosylcobinamide-GDP

1. Nicotinate-nucleotide:dimethylbenzimidazole phospho-D-ribosyltransferase, EC 2.4.2.21
   Nicotinate ribonucleotide + Dimethylbenzimidazole <-> H+ + Niacin + alpha-Ribazole 5'-phosphate  (cytosol)
   Genes: k141_106813_880_1809
2. Nicotinate-nucleotide 5-hydroxybenzimidazole phosphoribosyltransferase, EC 2.4.2.21
   Nicotinate ribonucleotide + 5-hydroxybenzimidazole -> H+ + Niacin + N1-(5-Phospho-alpha-D-ribosyl)-5-hydroxybenzimidazole  (cytosol)
   Genes: k141_106813_880_1809
Subsystem: 5-hydroxybenzimidazolyl adenosylcobamide biosynthesis from adenosylcobinamide-GDP

1. Nicotinate-nucleotide:dimethylbenzimidazole phospho-D-ribosyltransferase, EC 2.4.2.21
   Nicotinate ribonucleotide + Dimethylbenzimidazole <-> H+ + Niacin + alpha-Ribazole 5'-phosphate  (cytosol)
   Genes: k141_106813_880_1809
2. Nicotinate-nucleotide 5-hydroxybenzimidazole phosphoribosyltransferase, EC 2.4.2.21
   Nicotinate ribonucleotide + 5-hydroxybenzimidazole -> H+ + Niacin + N1-(5-Phospho-alpha-D-ribosyl)-5-hydroxybenzimidazole  (cytosol)
   Genes: k141_106813_880_1809
Subsystem: benzimidazolyl adenosylcobamide biosynthesis from adenosylcobinamide-GDP

1. (2-Aminoethyl)phosphonate:pyruvate aminotransferase, EC 2.6.1.37
   Pyruvate + Ciliatine <-> L-Alanine + Phosphonoacetaldehyde  (cytosol)
   Genes: k141_83977_1_924
Subsystem: 2-aminoethylphosphonate degradation II

1. (2-Aminoethyl)phosphonate:pyruvate aminotransferase, EC 2.6.1.37
   Pyruvate + Ciliatine <-> L-Alanine + Phosphonoacetaldehyde  (cytosol)
   Genes: k141_83977_1_924
Subsystem: 2-aminoethylphosphonate biosynthesis

1. 3-Phosphoserine:2-oxoglutarate aminotransferase, EC 2.6.1.52
   2-Oxoglutarate + phosphoserine <-> L-Glutamate + 3-Phosphonooxypyruvate  (cytosol)
   Genes: k141_30643_1173_2189
2. O-Phospho-4-hydroxy-L-threonine:2-oxoglutarate aminotransferase, EC 2.6.1.52
   2-Oxoglutarate + 4-(Phosphonooxy)-threonine <-> L-Glutamate + 2-Oxo-3-hydroxy-4-phosphobutanoate  (cytosol)
   Genes: k141_30643_1173_2189
Subsystem: L-serine biosynthesis I

1. ATP:4-amino-2-methyl-5-phosphomethylpyrimidine phosphotransferase, EC 2.7.4.7
   H+ + ATP + 4-Amino-5-phosphomethyl-2-methylpyrimidine <-> ADP + 4-Amino-2-methyl-5-diphosphomethylpyrimidine  (cytosol)
   Genes: k141_5242_1391_2167
Subsystem: 4-amino-2-methyl-5-diphosphomethylpyrimidine biosynthesis

1. 1-(5-Phosphoribosyl)-5-amino-4-carboxyimidazole:L-aspartate ligase (ADP-forming), EC 6.3.2.6
   ATP + L-Aspartate + 5'-Phosphoribosyl-4-carboxy-5-aminoimidazole -> Phosphate + H+ + ADP + SAICAR  (cytosol)
   Genes: k141_132927_884_1582
Subsystem: inosine-5'-phosphate biosynthesis I

1. 1-(5-Phosphoribosyl)-5-amino-4-carboxyimidazole:L-aspartate ligase (ADP-forming), EC 6.3.2.6
   ATP + L-Aspartate + 5'-Phosphoribosyl-4-carboxy-5-aminoimidazole -> Phosphate + H+ + ADP + SAICAR  (cytosol)
   Genes: k141_132927_884_1582
Subsystem: IMPSYN-HIGH-HCO3

1. adenosylcobyric acid synthase (glutamine-hydrolysing), EC 6.3.5.10
   4 H2O + 4 ATP + 4 L-Glutamine + Adenosyl cobyrinate diamide -> 4 Phosphate + 4 H+ + 4 ADP + 4 L-Glutamate + Adenosylcobyric acid  (cytosol)
   Genes: k141_98877_1572_91
Subsystem: adenosylcobinamide-GDP biosynthesis from cobyrinate a,c-diamide

1. ATP:4-(Cytidine 5'-diphospho)-2-C-methyl-D-erythritol 2-phosphotransferase, EC 2.7.1.148
   ATP + 4--cytidine5-diphospho-2-C-methyl-D-erythritol -> H+ + ADP + 2-phospho-4--cytidine5-diphospho-2-C-methyl-D-erythritol  (cytosol)
   Genes: k141_17236_1253_2107
2. 1-Deoxy-D-xylulose-5-phosphate pyruvate-lyase (carboxylating), EC 2.2.1.7, 4.1.3.37
   H+ + Pyruvate + Glyceraldehyde3-phosphate -> CO2 + 1-deoxy-D-xylulose5-phosphate  (cytosol)
   Genes: k141_96855_1812_4
Subsystem: methylerythritol phosphate pathway I

1. ATP:4-(Cytidine 5'-diphospho)-2-C-methyl-D-erythritol 2-phosphotransferase, EC 2.7.1.148
   ATP + 4--cytidine5-diphospho-2-C-methyl-D-erythritol -> H+ + ADP + 2-phospho-4--cytidine5-diphospho-2-C-methyl-D-erythritol  (cytosol)
   Genes: k141_17236_1253_2107
2. 1-Deoxy-D-xylulose-5-phosphate pyruvate-lyase (carboxylating), EC 2.2.1.7, 4.1.3.37
   H+ + Pyruvate + Glyceraldehyde3-phosphate -> CO2 + 1-deoxy-D-xylulose5-phosphate  (cytosol)
   Genes: k141_96855_1812_4
Subsystem: methylerythritol phosphate pathway II

1. L-ribulose-5-phosphate 4-epimerase, EC 5.1.3.4
   L-ribulose-5-phosphate <-> D-Xylulose5-phosphate  (cytosol)
   Genes: k141_52145_859_1389
Subsystem: L-arabinose degradation I

1. ABC-type manganese permease complex, EC 3.6.3.35, 3.A.1.15.-, 7.2.2.c
   H2O [cytosol] + ATP [cytosol] + Mn2+ [extracellular space] -> Phosphate [cytosol] + H+ [cytosol] + ADP [cytosol] + Mn2+ [cytosol]
   Genes: k141_50646_2089_47
Subsystem: molybdenum cofactor biosynthesis

1. ATP phosphohydrolase (ferric-ion-transporting), EC 3.6.3.30, 7.2.2.e
   H2O [cytosol] + ATP [cytosol] + fe3 [extracellular space] -> Phosphate [cytosol] + H+ [cytosol] + ADP [cytosol] + fe3 [cytosol]
   Genes: k141_46554_2489_171
Subsystem: arsenate detoxification III (mycothiol)

1. ATP phosphohydrolase (ferric-ion-transporting), EC 3.6.3.30, 7.2.2.e
   H2O [cytosol] + ATP [cytosol] + fe3 [extracellular space] -> Phosphate [cytosol] + H+ [cytosol] + ADP [cytosol] + fe3 [cytosol]
   Genes: k141_46554_2489_171
Subsystem: arsenate detoxification II

1. ATP phosphohydrolase (ferric-ion-transporting), EC 3.6.3.30, 7.2.2.e
   H2O [cytosol] + ATP [cytosol] + fe3 [extracellular space] -> Phosphate [cytosol] + H+ [cytosol] + ADP [cytosol] + fe3 [cytosol]
   Genes: k141_46554_2489_171
Subsystem: roxarsone degradation I

1. ATP phosphohydrolase (ferric-ion-transporting), EC 3.6.3.30, 7.2.2.e
   H2O [cytosol] + ATP [cytosol] + fe3 [extracellular space] -> Phosphate [cytosol] + H+ [cytosol] + ADP [cytosol] + fe3 [cytosol]
   Genes: k141_46554_2489_171
Subsystem: arsenate detoxification I

1. L-Aspartate:tRNAAsn ligase (AMP-forming), EC 6.1.1.23
   ATP + L-Aspartate + tRNA(Asn) -> PPi + H+ + AMP + Asp-tRNA(Asn)  (cytosol)
   Genes: k141_5125_258_1541 or k141_93593_235_1980
2. L-Aspartate:tRNA(Asp) ligase (AMP-forming), EC 6.1.1.23
   ATP + L-Aspartate + tRNA(Asp) <-> PPi + H+ + AMP + L-Aspartyl-tRNA(Asp)  (cytosol)
   Genes: k141_5125_258_1541 or k141_93593_235_1980
Subsystem: L-asparagine biosynthesis III (tRNA-dependent)

1. Dodecanoyl-[acyl-carrier-protein] hydrolase, EC 3.1.2.21
   H2O + Dodecanoyl-ACP -> H+ + ACP + ddca  (cytosol)
   Genes: k141_46554_1973_180
Subsystem: acyl-[acyl-carrier protein] thioesterase pathway

1. Dodecanoyl-[acyl-carrier-protein] hydrolase, EC 3.1.2.21
   H2O + Dodecanoyl-ACP -> H+ + ACP + ddca  (cytosol)
   Genes: k141_46554_1973_180
Subsystem: palmitoleate biosynthesis II (plants and bacteria)

1. Dodecanoyl-[acyl-carrier-protein] hydrolase, EC 3.1.2.21
   H2O + Dodecanoyl-ACP -> H+ + ACP + ddca  (cytosol)
   Genes: k141_46554_1973_180
Subsystem: bacterial bioluminescence

1. Dodecanoyl-[acyl-carrier-protein] hydrolase, EC 3.1.2.21
   H2O + Dodecanoyl-ACP -> H+ + ACP + ddca  (cytosol)
   Genes: k141_46554_1973_180
Subsystem: mycobacterial sulfolipid biosynthesis

1. ATP:deoxynucleoside-phosphate phosphotransferase, EC 2.7.4.25, 2.7.4.14, 2.7.4.13
   ATP + Deoxynucleoside phosphate <-> ADP + Deoxynucleoside diphosphate  (cytosol)
   Genes: k141_55725_200_859
Subsystem: pyrimidine deoxyribonucleotide phosphorylation

1. biotin-carboxyl-carrier-protein:carbon-dioxide ligase (ADP-forming), EC 6.3.4.14
   ATP + H2CO3 + Holo-[carboxylase] -> Phosphate + H+ + ADP + Carboxybiotin-carboxyl-carrier protein  (cytosol)
   Genes: k141_46984_1151_3
Subsystem: biotin-carboxyl carrier protein assembly

1. biotin-carboxyl-carrier-protein:carbon-dioxide ligase (ADP-forming), EC 6.3.4.14
   ATP + H2CO3 + Holo-[carboxylase] -> Phosphate + H+ + ADP + Carboxybiotin-carboxyl-carrier protein  (cytosol)
   Genes: k141_46984_1151_3
Subsystem: 3-hydroxypropanoate cycle

1. biotin-carboxyl-carrier-protein:carbon-dioxide ligase (ADP-forming), EC 6.3.4.14
   ATP + H2CO3 + Holo-[carboxylase] -> Phosphate + H+ + ADP + Carboxybiotin-carboxyl-carrier protein  (cytosol)
   Genes: k141_46984_1151_3
Subsystem: glyoxylate assimilation

1. (S)-2-hydroxymethylglutarate:NAD+ oxidoreductase, EC 1.1.1.291
   H+ + NADH + 2-Formylglutarate <-> NAD + (S)-2-(Hydroxymethyl)glutarate  (cytosol)
   Genes: k141_43378_900_16
Subsystem: nicotinate degradation III

1. L-arginine:pyruvate aminotransferase, EC 2.6.1.84
   Pyruvate + L-Arginine <-> L-Alanine + 2-Oxo-5-guanidinopentanoate  (cytosol)
   Genes: k141_124059_999_1
Subsystem: L-arginine degradation IX (arginine:pyruvate transaminase pathway)

1. RXN-8807, EC 2.8.3.18
   Acetyl-CoA + Succinate <-> Succinyl-CoA + Acetate  (cytosol)
   Genes: k141_64224_1749_460
Subsystem: acetate formation from acetyl-CoA (succinate)

1. RXN-9787, EC 2.8.1.7
   L-Cysteine + a [ThiI sulfur-carrier protein]-L-cysteine -> L-Alanine + a ThiI persulfide  (cytosol)
   Genes: k141_41492_548_1519
2. RXN-9788, EC 2.8.1.7
   a ThiI persulfide + Adenylated-ThiS-Proteins + 2 Reducedferredoxin -> AMP + a [ThiI sulfur-carrier protein]-L-cysteine + C-terminal Gly-NH-CH(2)-C(O)SH residue + 2 Oxidizedferredoxin  (cytosol)
   Genes: k141_41492_548_1519
Subsystem: L-alanine biosynthesis III

1. RXN-9787, EC 2.8.1.7
   L-Cysteine + a [ThiI sulfur-carrier protein]-L-cysteine -> L-Alanine + a ThiI persulfide  (cytosol)
   Genes: k141_41492_548_1519
2. RXN-9788, EC 2.8.1.7
   a ThiI persulfide + Adenylated-ThiS-Proteins + 2 Reducedferredoxin -> AMP + a [ThiI sulfur-carrier protein]-L-cysteine + C-terminal Gly-NH-CH(2)-C(O)SH residue + 2 Oxidizedferredoxin  (cytosol)
   Genes: k141_41492_548_1519
Subsystem: molybdopterin biosynthesis

1. RXN-9787, EC 2.8.1.7
   L-Cysteine + a [ThiI sulfur-carrier protein]-L-cysteine -> L-Alanine + a ThiI persulfide  (cytosol)
   Genes: k141_41492_548_1519
2. RXN-9788, EC 2.8.1.7
   a ThiI persulfide + Adenylated-ThiS-Proteins + 2 Reducedferredoxin -> AMP + a [ThiI sulfur-carrier protein]-L-cysteine + C-terminal Gly-NH-CH(2)-C(O)SH residue + 2 Oxidizedferredoxin  (cytosol)
   Genes: k141_41492_548_1519
Subsystem: [2Fe-2S] iron-sulfur cluster biosynthesis

1. RXN-9787, EC 2.8.1.7
   L-Cysteine + a [ThiI sulfur-carrier protein]-L-cysteine -> L-Alanine + a ThiI persulfide  (cytosol)
   Genes: k141_41492_548_1519
2. RXN-9788, EC 2.8.1.7
   a ThiI persulfide + Adenylated-ThiS-Proteins + 2 Reducedferredoxin -> AMP + a [ThiI sulfur-carrier protein]-L-cysteine + C-terminal Gly-NH-CH(2)-C(O)SH residue + 2 Oxidizedferredoxin  (cytosol)
   Genes: k141_41492_548_1519
Subsystem: tRNA-uridine 2-thiolation and selenation (bacteria)

1. RXN-9787, EC 2.8.1.7
   L-Cysteine + a [ThiI sulfur-carrier protein]-L-cysteine -> L-Alanine + a ThiI persulfide  (cytosol)
   Genes: k141_41492_548_1519
2. RXN-9788, EC 2.8.1.7
   a ThiI persulfide + Adenylated-ThiS-Proteins + 2 Reducedferredoxin -> AMP + a [ThiI sulfur-carrier protein]-L-cysteine + C-terminal Gly-NH-CH(2)-C(O)SH residue + 2 Oxidizedferredoxin  (cytosol)
   Genes: k141_41492_548_1519
Subsystem: bis(guanylyl molybdopterin) cofactor sulfurylation

1. RXN-9787, EC 2.8.1.7
   L-Cysteine + a [ThiI sulfur-carrier protein]-L-cysteine -> L-Alanine + a ThiI persulfide  (cytosol)
   Genes: k141_41492_548_1519
2. RXN-9788, EC 2.8.1.7
   a ThiI persulfide + Adenylated-ThiS-Proteins + 2 Reducedferredoxin -> AMP + a [ThiI sulfur-carrier protein]-L-cysteine + C-terminal Gly-NH-CH(2)-C(O)SH residue + 2 Oxidizedferredoxin  (cytosol)
   Genes: k141_41492_548_1519
Subsystem: cytidylyl molybdenum cofactor sulfurylation

1. 3beta-hydroxycholanate 3-dehydrogenase (NAD+) forming isoLCA, EC 1.1.1.391
   NAD + Isolithocholate <-> H+ + NADH + 3-Oxo-5beta-cholanate  (cytosol)
   Genes: k141_9767_871_113
2. 3beta-hydroxycholanate 3-dehydrogenase (NAD+) forming isoDCA, EC 1.1.1.391
   NAD + 3beta,12alpha-dihydroxy-5beta-cholan-24-oate <-> H+ + NADH + (5beta,12alpha)-12-hydroxy-3-oxocholan-24-oate  (cytosol)
   Genes: k141_9767_871_113
Subsystem: ISOBILE-BIOSYN